EMBL GEMs Rhodopseudomonas palustris BisB18: Lysine metabolism
Organism: Rhodopseudomonas palustris BisB18
6 reactions and 7 genes.
The model file names no subsystems; reactions are grouped by the subsystem or pathway that their identifiers have in BiGG, VMH, KEGG or MetaCyc, so a group may be only a fragment of its pathway.

- L-Lysine + O2 -> CO2 + H+ + H2O + 5-Aminopentanamide in the cytosol. Lysine oxygenase (EC 1.13.12.2), no gene assigned.
- H2O + 5-Aminopentanamide -> 5-Aminopentanoate + Ammonia in the cytosol. APENTAMAH (EC 3.5.1.30), encoded by WP_011473454.1.
- 2-Oxoglutarate + 5-Aminopentanoate <-> L-Glutamate + 5-Oxopentanoate in the cytosol. 5-aminopentanoate:2-oxoglutarate aminotransferase (EC 2.6.1.48), encoded by WP_011473921.1.
- H2O + NAD+ + 5-Oxopentanoate -> 2 H+ + NADH + Glutarate in the cytosol. Glutarate-semialdehyde:NAD+ oxidoreductase (EC 1.2.1.20), encoded by WP_011470937.1 or WP_011471377.1 or WP_011473920.1.
- ATP + CoA + Glutarate -> ADP + Phosphate + Glutaryl-CoA in the cytosol. Glutaryl-CoA synthetase (EC 6.2.1.6), encoded by WP_011470675.1.
- FAD + H+ + Glutaryl-CoA -> Crotonoyl-CoA + CO2 + FADH2 in the cytosol. Glutaryl-CoA dehydrogenase (citosol) (EC 1.3.99.7), encoded by WP_011471507.1.

Genes: WP_011473454.1, WP_011473921.1, WP_011470675.1, WP_011471507.1, WP_011470937.1, WP_011471377.1, WP_011473920.1